SRR22360828_bin.6 (ParkinsonLab/Chicken_microbiome): methylerythritol phosphate pathway II
Organism: an organism or community that the file does not name
3 reactions and 2 genes.

- CTP + 2-C-methyl-D-erythritol4-phosphate <=> PPi + 4--cytidine5-diphospho-2-C-methyl-D-erythritol in the cytosol. CTP: 2-C-Methyl-D-erythritol 4-phosphate cytidylyltransferase (EC 2.7.7.60), encoded by k141_77483_1459_2583.
- 2-phospho-4--cytidine5-diphospho-2-C-methyl-D-erythritol => CMP + 2-C-methyl-D-erythritol2-4-cyclodiphosphate in the cytosol. 2-Phospho-4-(cytidine 5'-diphospho)-2-C-methyl-D-erythritol CMP-lyase (cyclizing) (EC 4.6.1.12), encoded by k141_77483_1459_2583.
- 2 H+ + 2-C-methyl-D-erythritol2-4-cyclodiphosphate + 2 Reducedferredoxins-c0 => H2O + 1-Hydroxy-2-methyl-2-butenyl 4-diphosphate + 2 Oxidizedferredoxins-c0 in the cytosol. (E)-4-hydroxy-3-methylbut-2-enyl-diphosphate synthase (EC 1.17.7.3), encoded by k141_65101_4_837.

Genes: k141_77483_1459_2583, k141_65101_4_837